Lactobacillus plantarum strain TMW 1.1623 (Tjmoutinho/Lactobacillus): Cysteine and methionine metabolism
Organism: Lactiplantibacillus plantarum
18 reactions and 20 genes.
The model file names no subsystems; reactions are grouped by the subsystem or pathway that their identifiers have in BiGG, VMH, KEGG or MetaCyc, so a group may be only a fragment of its pathway.

- Acetyl-CoA + L-Serine => CoA + O-Acetyl-L-serine in the cytosol. acetyl-CoA:L-serine O-acetyltransferase (EC 2.3.1.30), encoded by 1590_._472_._peg_._209.
- H2O + 5-Methylthioadenosine <=> Adenine + 5-Methylthio-D-ribose in the cytosol. Methylthioadenosine methylthioribohydrolase (EC 3.2.2.16, 3.2.2.9), encoded by 1590_._472_._peg_._1843 and 1590_._472_._peg_._1843.
- H2O + S-Adenosyl-homocysteine <=> Adenine + S-Ribosylhomocysteine in the cytosol. S-Adenosyl-L-homocysteine homocysteinylribohydrolase (EC 3.2.2.9), encoded by 1590_._472_._peg_._1843 and 1590_._472_._peg_._1843.
- H2O + L-Cysteine => NH3 + Pyruvate + H+ + H2S in the cytosol. L-Cysteine hydrogen-sulfide-lyase (deaminating; pyruvate-forming) (EC 4.1.99.1, 4.4.1.1, 4.4.1.28), encoded by 1590_._472_._peg_._210.
- H2S + O-Succinyl-L-homoserine => Succinate + Homocysteine in the cytosol. O4-succinyl-L-homoserine:hydrogen sulfide S-(3-amino-3-carboxypropyl)transferase (EC 2.5.1.-, 2.5.1.48), encoded by 1590_._472_._peg_._2153.
- S-Adenosyl-L-methionine + Homocysteine => S-Adenosyl-homocysteine + L-Methionine + H+ in the cytosol. S-Adenosyl-L-methionine:L-homocysteine S-methyltransferase (EC 2.1.1.10), encoded by 1590_._472_._peg_._1036.
- H2O + S-Adenosyl-homocysteine <=> Homocysteine + Adenosine in the cytosol. S-Adenosyl-L-homocysteine hydrolase (EC 3.3.1.1), encoded by 1590_._472_._peg_._3186 or 1590_._472_._peg_._1378.
- Homocysteine + 5-Methyltetrahydropteroyltri-L-glutamate <=> L-Methionine + Tetrahydropteroyltri-L-glutamate in the cytosol. 5-Methyltetrahydropteroyltri-L-glutamate:L-homocysteine S-methyltransferase (EC 2.1.1.14), encoded by 1590_._472_._peg_._1146 or 1590_._472_._peg_._1561.
- H2O + ATP + L-Methionine => Phosphate + PPi + S-Adenosyl-L-methionine + H+ in the cytosol. ATP:L-methionine S-adenosyltransferase (EC 2.5.1.6), encoded by 1590_._472_._peg_._1039.
- L-Glutamate + 4-methylthio 2-oxobutyrate <=> 2-Oxoglutarate + L-Methionine in the cytosol. 2-keto-4-methylthiobutyrate transamination (EC 2.6.1.5, 2.6.1.57), encoded by 1590_._472_._peg_._293.
- Homocysteine + 5-Methyltetrahydrofolate => L-Methionine + Tetrahydrofolate in the cytosol. 5-Methyltetrahydrofolate:L-homocysteine S-methyltransferase (EC 2.1.1.13), no gene assigned.
- H2S + O-Acetyl-L-homoserine => Acetate + Homocysteine in the cytosol. O-acetyl-L-homoserine:hydrogen sulfide S-(3-amino-3-carboxypropyl)transferase (EC 2.5.1.49, 4.2.99.10), encoded by 1590_._472_._peg_._2153.
- L-Cysteine + O-Acetyl-L-homoserine <=> Acetate + H+ + Cystathionine in the cytosol. O-Acetyl-L-homoserine succinate-lyase (adding cysteine) (EC 2.5.1.48), encoded by 1590_._472_._peg_._2223.
- Acetyl-CoA + L-Homoserine => CoA + O-Acetyl-L-homoserine in the cytosol. Acetyl-CoA:L-homoserine O-acetyltransferase (EC 2.3.1.31), encoded by 1590_._472_._peg_._441.
- H2S2O3 + O-Acetyl-L-homoserine + trdrd => Acetate + H+ + Sulfite + Homocysteine + trdox in the cytosol. O-acetyl-L-homoserine acetate-lyase (L-homocysteine forming), encoded by 1590_._472_._peg_._2153.
- NAD + 3-Mercaptolactate <=> NADH + H+ + Mercaptopyruvate in the cytosol. 3-Mercaptolactate:NAD+ oxidoreductase (EC 1.1.1.27), encoded by 1590_._472_._peg_._1993 or 1590_._472_._peg_._301 or 1590_._472_._peg_._3270 or 1590_._472_._peg_._449 or 1590_._472_._peg_._899 or 1590_._472_._peg_._994.
- Succinyl-CoA + L-Homoserine => CoA + O-Succinyl-L-homoserine in the cytosol. Succinyl-CoA:L-homoserine O-succinyltransferase (EC 2.3.1.46), encoded by 1590_._472_._peg_._2154.
- H2O + O-Succinyl-L-homoserine => NH3 + Succinate + H+ + 2-Oxobutyrate in the cytosol. O-Succinyl-L-homoserine succinate-lyase (deaminating; 2-oxobutanoate-forming) (EC 2.5.1.48, 4.3.1.-), encoded by 1590_._472_._peg_._2223.

Genes: 1590_._472_._peg_._209, 1590_._472_._peg_._1843, 1590_._472_._peg_._1036, 1590_._472_._peg_._2153, 1590_._472_._peg_._1146, 1590_._472_._peg_._1561, 1590_._472_._peg_._210, 1590_._472_._peg_._1039, 1590_._472_._peg_._2223, 1590_._472_._peg_._441, 1590_._472_._peg_._1993, 1590_._472_._peg_._301, 1590_._472_._peg_._3270, 1590_._472_._peg_._449, 1590_._472_._peg_._899, 1590_._472_._peg_._994, 1590_._472_._peg_._293, 1590_._472_._peg_._3186, 1590_._472_._peg_._1378, 1590_._472_._peg_._2154